Transport [c, er] in Saccharomyces cerevisiae S288C
Subsystem of Model Exported from COBRA Toolbox (hongzhonglu/yeast_GEM_multi_omics_analysis), a genome-scale metabolic model of Saccharomyces cerevisiae S288C. It holds 26 reactions and 2 genes.

reaction | equation | compartment | EC | gene rule | PMID
1D-myo-inositol 1-phosphate transport | 1D-myo-inositol 1-phosphate (s_0127) <=> 1D-myo-inositol 1-phosphate (s_0126) | cytoplasm | - | - | -
ADP transport | ADP (s_0394) <=> ADP (s_0395) | cytoplasm | - | - | -
ATP transport | ATP (s_0434) <=> ATP (s_0435) | cytoplasm | - | - | -
CO2 transport | CO2 (s_0456) <=> CO2 (s_0457) | cytoplasm | - | - | -
coenzyme A transport | CoA (s_0529) <=> CoA (s_0530) | cytoplasm | - | - | -
dolichol phosphate transport | dolichyl phosphate (s_0645) <=> dolichyl phosphate (s_0646) | cytoplasm | - | - | -
ergosta-5,6,22,24,(28)-tetraen-3beta-ol transport | ergosta-5,7,22,24(28)-tetraen-3beta-ol (s_0662) <=> ergosta-5,7,22,24(28)-tetraen-3beta-ol (s_0663) | cytoplasm | - | - | -
ergosterol transport | ergosterol (s_0667) <=> ergosterol (s_0666) | cytoplasm | - | - | -
H+ diffusion | H+ (s_0794) <=> H+ (s_0795) | cytoplasm | - | - | -
hexacosanoyl-CoA transport | hexacosanoyl-CoA (s_0816) <=> hexacosanoyl-CoA (s_0817) | cytoplasm | - | - | -
mannan transport | mannan (s_1107) <=> mannan (s_1108) | cytoplasm | - | - | -
NADP(+) transport | NADP(+) (s_1207) <=> NADP(+) (s_1208) | cytoplasm | - | - | -
NADPH transport | NADPH (s_1212) <=> NADPH (s_1213) | cytoplasm | - | - | -
O2 transport | oxygen (s_1275) <=> oxygen (s_1276) | cytoplasm | - | - | -
palmitoyl-CoA transport | palmitoyl-CoA (s_1302) <=> palmitoyl-CoA (s_1303) | cytoplasm | - | - | -
squalene transport | squalene (s_1447) <=> squalene (s_1448) | cytoplasm | - | - | -
squalene-2,3-epoxide transport | (S)-2,3-epoxysqualene (s_0038) <=> (S)-2,3-epoxysqualene (s_0037) | cytoplasm | - | - | -
tetracosanoyl-CoA transport | tetracosanoyl-CoA (s_1479) <=> tetracosanoyl-CoA (s_1480) | cytoplasm | - | - | -
water diffusion | H2O (s_0803) <=> H2O (s_0804) | cytoplasm | - | AQY2 [YLL052C] or AQY1 [YPR192W] | -
long-chain base transport | long-chain base backbone (s_3726) => long-chain base backbone (s_3727) | cytoplasm | - | - | -
long-chain base phosphate transport | long-chain base phosphate backbone (s_3728) => long-chain base phosphate backbone (s_3729) | cytoplasm | - | - | -
acetate transport | acetate (s_0362) <=> acetate (s_0363) | cytoplasm | - | - | -
O-phosphoethanolamine transport | H+ (s_0794) + O-phosphoethanolamine (s_1239) <=> H+ (s_0795) + O-phosphoethanolamine (s_1240) | cytoplasm | - | - | -
UMP transport | UMP (s_1545) <=> UMP (s_3781) | cytoplasm | - | - | -
glutathione transport | glutathione (s_0750) <=> glutathione (s_3831) | cytoplasm | - | - | -
UDP-D-glucose transport | UDP-D-glucose (s_1543) <=> UDP-D-glucose (s_4015) | cytoplasm | - | - | -